Phosphatidylcholine Biosynthesis PC(22:0/14:0) (SMP0150319, PW151988)

Organism: Bos taurus
Category: Metabolite Pathway / Metabolic
Propagated by homology from SMP0014795

Description:
Phosphatidylcholines (PC) are a class of phospholipids that incorporate a phosphocholine headgroup into a diacylglycerol backbone. They are the most abundant phospholipid in eukaryotic cell membranes and has both structural and signalling roles. In eukaryotes, there exist two phosphatidylcholine biosynthesis pathways: the Kennedy pathway and the methylation pathway. The Kennedy pathway begins with the direct phosphorylation of free choline into phosphocholine followed by conversion into CDP-choline and subsequently phosphatidylcholine. It is the major synthesis route in animals. The methylation pathway involves the 3 successive methylations of phosphatidylethanolamine to form phosphatidylcholine. The first reaction of the Kennedy pathway involves the cytosol-localized enzyme choline/ethanolamine kinase catalyzing the conversion of choline into phosphocholine. Second, choline-phosphate cytidylyltransferase, localized to the endoplasmic reticulum membrane, catalyzes the conversion of phosphocholine to CDP-choline. Last, choline/ethanolaminephosphotransferase catalyzes phosphatidylcholine biosynthesis from CDP-choline. It requires either magnesium or manganese ions as cofactors. A parallel Kennedy pathway forms phosphatidylethanolamine from ethanolamine - the only difference being a different enzyme, ethanolamine-phosphate cytidylyltransferase, catalyzing the second step. Phosphatidylethanolamine is also synthesized from phosphatidylserine in the mitochondrial membrane by phosphatidylserine decarboxylase. Phosphatidylethanolamine funnels into the methylation pathway in which phosphatidylethanolamine N-methyltransferase (PEMT) then catalyzes three sequential N-methylation steps to convert phosphatidylethanolamine to phosphatidylcholine. PEMT uses S-adenosyl-L-methionine as a methyl donor.

Proteins:
Ethanolamine-phosphate cytidylyltransferase (PCYT2, Q5EA75); Phosphatidylethanolamine N-methyltransferase (PEMT, Q7YRH6); Choline-phosphate cytidylyltransferase; Choline/ethanolamine kinase; Choline/EthanolaminePhosphoTransferase

Genes in the diagram:
CHKA, CHPT1

Metabolites:
Adenosine diphosphate; Adenosine triphosphate; Carbon dioxide; CDP-Choline; CDP-ethanolamine; Choline; Cytidine monophosphate; Cytidine triphosphate; DG(22:0/14:0/0:0); Ethanolamine; Hydrogen Ion; O-Phosphoethanolamine; PC(22:0/14:0); PE(22:0/14:0); PE-NMe(22:0/14:0); PE-NMe2(22:0/14:0); Phosphorylcholine; PS(22:0/14:0); Pyrophosphate; S-Adenosylhomocysteine; S-Adenosylmethionine

Reactions among these elements:
1. Ethanolamine + Adenosine triphosphate => O-Phosphoethanolamine + Adenosine diphosphate + Hydrogen Ion; catalyst: Choline/ethanolamine kinase
2. Cytidine triphosphate + O-Phosphoethanolamine => Pyrophosphate + CDP-ethanolamine; catalyst: Ethanolamine-phosphate cytidylyltransferase (PCYT2)
3. CDP-ethanolamine + DG(22:0/14:0/0:0) => Cytidine monophosphate + PE(22:0/14:0); catalyst: Choline/ethanolaminephosphotransferase
4. S-Adenosylmethionine + PE(22:0/14:0) => S-Adenosylhomocysteine + PE-NMe(22:0/14:0); catalyst: Phosphatidylethanolamine N-methyltransferase
5. PE-NMe(22:0/14:0) + S-Adenosylmethionine => PE-NMe2(22:0/14:0) + S-Adenosylhomocysteine; catalyst: Phosphatidylethanolamine N-methyltransferase
6. S-Adenosylmethionine + PE-NMe2(22:0/14:0) => S-Adenosylhomocysteine + PC(22:0/14:0); catalyst: Phosphatidylethanolamine N-methyltransferase
7. Choline + Adenosine triphosphate => Phosphorylcholine + Adenosine diphosphate; catalyst: Choline/ethanolamine kinase
8. Phosphorylcholine + Cytidine triphosphate + Hydrogen Ion => CDP-Choline + Pyrophosphate; catalyst: Choline-phosphate cytidylyltransferase (PCYT2)
9. CDP-Choline + DG(22:0/14:0/0:0) => Cytidine monophosphate + Hydrogen Ion + PC(22:0/14:0); catalyst: Choline/ethanolaminephosphotransferase
10. Phosphorylcholine => CDP-Choline; catalyst: Choline-phosphate cytidylyltransferase A (PCYT2)
11. PS(22:0/14:0) => PE(22:0/14:0) + Carbon dioxide; catalyst: Phosphatidylserine decarboxylase

References:
PMID 16305752, PMID 19393038, PMID 6859873